Butanoate metabolism in Acinetobacter baumannii NIPH 1669
Subsystem of AGORA2 Acinetobacter baumannii NIPH 1669, a genome-scale metabolic model of Acinetobacter baumannii NIPH 1669, version 2.01. It holds 12 reactions and 24 genes.

reaction | equation | compartment | EC | gene rule | PMID
Acetyl-CoA:acetoacetyl-CoA transferase, reversible | Acetoacetyl-CoA + Acetate <-> Acetoacetate + Acetyl-CoA | cytosol | 2.8.3.8 | unknown gene and F983_RS13005 | -
acetoin dehydrogenase complex | (R)-Acetoin + CoA + NAD+ <-> Acetaldehyde + Acetyl-CoA + H+ + NADH | cytosol | 2.3.1.190 | F983_RS13155 and F983_RS13170 and F983_RS13160 and F983_RS13165 | -
Acetyl-CoA:butyrate-CoA transferase, reversible | Acetate + Butanoyl-CoA <-> Acetyl-CoA + Butyrate | cytosol | 2.8.3.8 | F983_RS13005 and unknown gene | -
acyl-CoA dehydrogenase (hexanoyl-CoA) | H+ + trans-Hex-2-enoyl-CoA + NADH <-> Hexanoyl-CoA (n-C6:0CoA) + NAD+ | cytosol | 1.3.8.1 | F983_RS06450 or F983_RS12045 or F983_RS10105 or F983_RS06230 or F983_RS21410 or F983_RS09830 | -
R R butanediol dehydrogenase | R R 2 3 Butanediol + NAD+ <-> (R)-Acetoin + H+ + NADH | cytosol | 1.1.1.4 | F983_RS13145 | -
Hydroxymethylglutaryl-CoA lyase | Hydroxymethylglutaryl-CoA -> Acetoacetate + Acetyl-CoA | cytosol | 4.1.3.4 | F983_RS14805 | -
malate decarboxylating oxidoreductase (decarboxylating) | D-Malate + NAD+ -> CO2 + NADH + Pyruvate | cytosol | 1.1.1.83 | F983_RS17990 and F983_RS17990 | -
acetoacetyl-CoA reductase reversible | Acetoacetyl-CoA + H+ + NADPH -> (S)-3-hydroxybutanoyl-CoA(4-) + NADP+ | cytosol | - | F983_RS14875 | -
(S)-3-Hydroxybutanoyl-coa[c] 3-epimerase | (S)-3-hydroxybutanoyl-CoA(4-) <-> (R)-3-hydroxybutanoyl-CoA(4-) | cytosol | 5.1.2.3 | F983_RS20505 or F983_RS07190 | -
(S,S)-Butane-2,3-diol:NAD+ oxidoreductase | (S,S)-2,3-Butanediol + NAD+ <-> (S)-Acetoin + H+ + NADH | cytosol | 1.1.1.76 | F983_RS13145 or F983_RS13150 | -
acyl-CoA dehydrogenase (butanoyl-CoA) | crotonoyl-CoA(4-) + H+ + NADH <-> Butanoyl-CoA + NAD+ | cytosol | 1.3.8.1 | (F983_RS09830 or F983_RS06230 or F983_RS21410 or F983_RS12045 or F983_RS06450 or F983_RS10105) or (F983_RS16295 or F983_RS14910 or F983_RS14860 or F983_RS21450 or F983_RS10740) | -
acyl-CoA dehydrogenase (butanoyl-CoA) | Butanoyl-CoA + FAD -> crotonoyl-CoA(4-) + FADH2 | cytosol | - | F983_RS14785 | -